138 (SBRG/bigg_models): Oxidative Phosphorylation
Organism: an organism or community that the file does not name
49 reactions and 88 genes.

reaction | equation | compartment | EC | gene rule | PMID
ATPS4rpp: ATP synthase (four protons for one ATP) (periplasm) | Phosphate [cytosol] + 4 H+ [periplasm] + ADP [cytosol] <-> ATP [cytosol] + 3 H+ [cytosol] + H2O [cytosol] | several | 3.6.3.14 | ((ECO103_4422 and ECO103_4421 and ECO103_4420) and (ECO103_4427 and ECO103_4426 and ECO103_4425 and ECO103_4424 and ECO103_4423) and ECO103_4419) or ((ECO103_4422 and ECO103_4421 and ECO103_4420) and (ECO103_4427 and ECO103_4426 and ECO103_4425 and ECO103_4424 and ECO103_4423)) | -
CRNBTCT: Gamma-butyrobetainyl-CoA: carnitine CoA transferase | L-Carnitine + gamma-butyrobetainyl-CoA <-> gamma-butyrobetaine + L-Carnitinyl-CoA | cytosol | 2.8.3.21 | ECO103_0040 | -
CRNCAR: Carnitine-CoA racemase | L-Carnitinyl-CoA <-> D-carnitinyl-CoA | cytosol | 5.1.1 | ECO103_0038 | -
CRNCBCT: Crotonobetainyl-CoA: carnitine CoA transferase | crotonobetainyl-CoA + L-Carnitine <-> L-Carnitinyl-CoA + crotonobetaine | cytosol | 2.8.3.21 | ECO103_0040 | -
CRNCDH: Carnityl-CoA dehydratse | L-Carnitinyl-CoA <-> H2O + crotonobetainyl-CoA | cytosol | 4.2.1.149 | ECO103_0038 | -
CTBTCAL2: Crotonobetaine-CoA Ligase | crotonobetaine + ATP + CoA -> Phosphate + crotonobetainyl-CoA + ADP | cytosol | - | ECO103_0039 | -
CRNCAL2: Carnitine-CoA Ligase | ATP + L-Carnitine + CoA -> ADP + Phosphate + L-Carnitinyl-CoA | cytosol | - | ECO103_0039 | -
CRNDCAL2: D-Carnitine-CoA Ligase | D-Carnitine + ATP + CoA -> Phosphate + D-carnitinyl-CoA + ADP | cytosol | - | ECO103_0039 | -
CYTBDpp: Cytochrome oxidase bd (ubiquinol-8: 2 protons) (periplasm) | Ubiquinol-8 [cytosol] + 2 H+ [cytosol] + 0.5 O2 [cytosol] -> Ubiquinone-8 [cytosol] + H2O [cytosol] + 2 H+ [periplasm] | several | - | ECO103_1023 and ECO103_1024 | -
CYTBO3_4pp: Cytochrome oxidase bo3 (ubiquinol-8: 4 protons) (periplasm) | 0.5 O2 [cytosol] + 4 H+ [cytosol] + Ubiquinol-8 [cytosol] -> Ubiquinone-8 [cytosol] + 4 H+ [periplasm] + H2O [cytosol] | several | - | ECO103_0406 and ECO103_0407 and ECO103_0408 and ECO103_0409 | -
FDH4pp: Formate dehydrogenase (quinone-8) (periplasm) | Ubiquinone-8 [cytosol] + 2 H+ [cytosol] + Formate [periplasm] -> H+ [periplasm] + Ubiquinol-8 [cytosol] + CO2 [periplasm] | several | - | (ECO103_4635 and ECO103_4634 and ECO103_1603) or (ECO103_1603 and ECO103_1604 and ECO103_1605) | -
G3PD5: Glycerol-3-phosphate dehydrogenase (ubiquinone-8) | Glycerol 3-phosphate + Ubiquinone-8 -> Ubiquinol-8 + Dihydroxyacetone phosphate | cytosol | - | (ECO103_2710 and ECO103_2711 and ECO103_2712) or ECO103_4144 | -
GLCDpp: Glucose dehydrogenase (ubiquinone-8 as acceptor) (periplasm) | H2O [periplasm] + Ubiquinone-8 [cytosol] + D-Glucose [periplasm] -> D-Gluconate [periplasm] + Ubiquinol-8 [cytosol] + H+ [periplasm] | several | - | ECO103_0124 or ECO103_0881 | -
HYD1pp: Hydrogenase (ubiquinone-8: 2 protons) (periplasm) | Ubiquinone-8 [cytosol] + 2 H+ [cytosol] + H2 [cytosol] -> 2 H+ [periplasm] + Ubiquinol-8 [cytosol] | several | - | (ECO103_1017 and ECO103_1018 and ECO103_1019) or (ECO103_3679 and ECO103_3680 and ECO103_3681 and ECO103_3682) or (ECO103_3257 and ECO103_3258 and ECO103_3002 and ECO103_3260 and ECO103_3261 and ECO103_3262) | -
L-LACD2 | Ubiquinone-8 + L-Lactate -> Ubiquinol-8 + Pyruvate | cytosol | - | ECO103_4574 or (ECO103_0282 and ECO103_0283 and ECO103_0284) | -
POX: Pyruvate oxidase | Ubiquinone-8 + H2O + Pyruvate -> Ubiquinol-8 + Acetate + CO2 | cytosol | - | ECO103_0915 | -
LDH_D2: D-lactate dehydrogenase | D-Lactate + Ubiquinone-8 -> Ubiquinol-8 + Pyruvate | cytosol | - | ECO103_2609 | -
NADH16pp: NADH dehydrogenase (ubiquinone-8 & 3 protons) (periplasm) | Ubiquinone-8 [cytosol] + 4 H+ [cytosol] + NADH [cytosol] -> 3 H+ [periplasm] + Ubiquinol-8 [cytosol] + NAD+ [cytosol] | several | 1.6.5.3 | ECO103_2740 and ECO103_2741 and ECO103_2742 and ECO103_2743 and ECO103_2744 and ECO103_2745 and ECO103_2746 and ECO103_2747 and ECO103_2748 and ECO103_2749 and ECO103_2750 and ECO103_2751 and ECO103_2752 | -
NADH5: NADH dehydrogenase (ubiquinone-8 ) | Ubiquinone-8 + H+ + NADH -> NAD+ + Ubiquinol-8 | cytosol | - | ECO103_1154 | -
NADPHQR2: NADPH Quinone Reductase (Ubiquinone-8) | Ubiquinone-8 + H+ + NADPH -> NADP+ + Ubiquinol-8 | cytosol | - | ECO103_3706 | -
NADTRHD: NAD transhydrogenase | NAD+ + NADPH -> NADP+ + NADH | cytosol | 1.6.1.1, 1.6.1.2, 1.6.1.3 | ECO103_4720 or (ECO103_1742 and ECO103_1743) | -
NO3R1pp: Nitrate reductase (Ubiquinol-8) (periplasm) | Ubiquinol-8 [cytosol] + 2 H+ [cytosol] + Nitrate [cytosol] -> Ubiquinone-8 [cytosol] + 2 H+ [periplasm] + H2O [cytosol] + Nitrite [cytosol] | several | - | (ECO103_1595 and ECO103_1596 and ECO103_1330 and ECO103_1329) or (ECO103_1329 and ECO103_1330 and ECO103_1331 and ECO103_1332) | -
NTRIR2x: Nitrite Reductase (NADH) | 5 H+ + Nitrite + 3 NADH -> Ammonium + 3 NAD+ + 2 H2O | cytosol | 1.7.1.15, 1.7.1.4 | ECO103_4084 and ECO103_4085 | -
PPK2r | Diphosphate + ATP <-> ADP + Inorganic triphosphate | cytosol | - | ECO103_3018 | -
PPKr | Phosphate + ATP <-> Diphosphate + ADP | cytosol | - | ECO103_3018 | -
QMO2: Quinol monooxygenase (Ubiquinol-8) | Ubiquinol-8 + 2 O2 -> 2 Superoxide anion + Ubiquinone-8 + 2 H+ | cytosol | - | ECO103_3707 | -
SUCDi: Succinate dehydrogenase (irreversible) | Ubiquinone-8 + Succinate -> Ubiquinol-8 + Fumarate | cytosol | - | ECO103_0715 and ECO103_0716 and ECO103_0717 and ECO103_0718 | -
THD2pp: NAD(P) transhydrogenase (periplasm) | 2 H+ [periplasm] + NADP+ [cytosol] + NADH [cytosol] -> 2 H+ [cytosol] + NADPH [cytosol] + NAD+ [cytosol] | several | 1.6.1.1 | ECO103_1742 and ECO103_1743 | -
TRDR: Thioredoxin reductase (NADPH) | Oxidized thioredoxin + H+ + NADPH -> NADP+ + Reduced thioredoxin | cytosol | 1.6.4.5, 1.8.1.9 | (ECO103_4384 and ECO103_0931) or (ECO103_0931 and ECO103_3161) | -
CYTBD2pp: Cytochrome oxidase bd (menaquinol-8: 2 protons) (periplasm) | 2 H+ [cytosol] + 0.5 O2 [cytosol] + Menaquinol 8 [cytosol] -> 2 H+ [periplasm] + Menaquinone 8 [cytosol] + H2O [cytosol] | several | - | ECO103_1023 and ECO103_1024 | -
FDH5pp: Formate Dehydrogenase (menaquinone-8) (periplasm) | Menaquinone 8 [cytosol] + 2 H+ [cytosol] + Formate [periplasm] -> CO2 [periplasm] + Menaquinol 8 [cytosol] + H+ [periplasm] | several | - | (ECO103_1603 and ECO103_1604 and ECO103_1605) or (ECO103_4635 and ECO103_4634 and ECO103_1603) | -
DMSOR1: Dimethyl sulfoxide reductase (Menaquinol 8) | Menaquinol 8 + Dimethyl sulfoxide -> Dimethyl sulfide + Menaquinone 8 + H2O | cytosol | - | ECO103_1726 and ECO103_1726 and ECO103_1728 and ECO103_1729 | -
G3PD6: Glycerol-3-phosphate dehydrogenase (menaquinone-8) | Glycerol 3-phosphate + Menaquinone 8 -> Menaquinol 8 + Dihydroxyacetone phosphate | cytosol | - | ECO103_2710 and ECO103_2711 and ECO103_2712 | -
NO3R2pp: Nitrate reductase (Menaquinol-8) (periplasm) | Nitrate [cytosol] + 2 H+ [cytosol] + Menaquinol 8 [cytosol] -> Menaquinone 8 [cytosol] + Nitrite [cytosol] + H2O [cytosol] + 2 H+ [periplasm] | several | - | (ECO103_1595 and ECO103_1596 and ECO103_1330 and ECO103_1329) or (ECO103_1329 and ECO103_1330 and ECO103_1331 and ECO103_1332) | -
HYD2pp: Hydrogenase (menaquinone8: 2 protons) (periplasm) | Menaquinone 8 [cytosol] + 2 H+ [cytosol] + H2 [cytosol] -> 2 H+ [periplasm] + Menaquinol 8 [cytosol] | several | - | (ECO103_1017 and ECO103_1018 and ECO103_1019) or (ECO103_3679 and ECO103_3680 and ECO103_3681 and ECO103_3682) | -
QMO3: Quinol monooxygenase (menaquinol 8) | 2 O2 + Menaquinol 8 -> 2 Superoxide anion + Menaquinone 8 + 2 H+ | cytosol | - | ECO103_3707 | -
L-LACD3 | Menaquinone 8 + L-Lactate -> Menaquinol 8 + Pyruvate | cytosol | - | ECO103_4574 or (ECO103_0282 and ECO103_0283 and ECO103_0284) | -
TMAOR1: Trimethylamine N-oxide reductase (menaquinol 8) | H+ + Trimethylamine N-oxide + Menaquinol 8 -> trimethylamine + Menaquinone 8 + H2O | cytosol | - | ECO103_1726 and ECO103_1726 and ECO103_1728 and ECO103_1729 | -
NADH10: NADH dehydrogenase (menaquinone-8 & 0 protons) | Menaquinone 8 + H+ + NADH -> Menaquinol 8 + NAD+ | cytosol | - | ECO103_1154 | -
TMAOR1pp: Trimethylamine N-oxide reductase (menaquinol 8) (periplasm) | Menaquinol 8 [cytosol] + Trimethylamine N-oxide [periplasm] + H+ [periplasm] -> trimethylamine [periplasm] + H2O [periplasm] + Menaquinone 8 [cytosol] | several | - | ECO103_1041 and ECO103_1042 | -
NADH17pp: NADH dehydrogenase (menaquinone-8 & 3 protons) (periplasm) | Menaquinone 8 [cytosol] + 4 H+ [cytosol] + NADH [cytosol] -> 3 H+ [periplasm] + NAD+ [cytosol] + Menaquinol 8 [cytosol] | several | 1.6.5.3 | ECO103_2740 and ECO103_2741 and ECO103_2742 and ECO103_2743 and ECO103_2744 and ECO103_2745 and ECO103_2746 and ECO103_2747 and ECO103_2748 and ECO103_2749 and ECO103_2750 and ECO103_2751 and ECO103_2752 | -
DMSOR1pp: Dimethyl sulfoxide reductase (Menaquinol 8) (periplasm) | Menaquinol 8 [cytosol] + Dimethyl sulfoxide [periplasm] -> H2O [periplasm] + Menaquinone 8 [cytosol] + Dimethyl sulfide [periplasm] | several | - | - | -
NADPHQR3: NADPH Quinone Reductase (Menaquinone-8) | Menaquinone 8 + H+ + NADPH -> NADP+ + Menaquinol 8 | cytosol | - | ECO103_3706 | -
G3PD7: Glycerol-3-phosphate dehydrogenase (demethylmenaquinone-8) | Glycerol 3-phosphate + 2-Demethylmenaquinone 8 -> Dihydroxyacetone phosphate + 2-Demethylmenaquinol 8 | cytosol | 1.1.99.5 | ECO103_2710 and ECO103_2711 and ECO103_2712 | -
TMAOR2pp: Trimethylamine N-oxide reductase (demethylmenaquinol 8) (periplasm) | 2-Demethylmenaquinol 8 [cytosol] + Trimethylamine N-oxide [periplasm] + H+ [periplasm] -> trimethylamine [periplasm] + H2O [periplasm] + 2-Demethylmenaquinone 8 [cytosol] | several | - | ECO103_1041 and ECO103_1042 | -
HYD3pp: Hydrogenase (Demethylmenaquinone-8: 2 protons) (periplasm) | 2 H+ [cytosol] + 2-Demethylmenaquinone 8 [cytosol] + H2 [cytosol] -> 2 H+ [periplasm] + 2-Demethylmenaquinol 8 [cytosol] | several | 1.18.99.1 | (ECO103_1017 and ECO103_1018 and ECO103_1019) or (ECO103_3679 and ECO103_3680 and ECO103_3681 and ECO103_3682) | -
NADH18pp: NADH dehydrogenase (demethylmenaquinone-8 & 3 protons) (periplasm) | 4 H+ [cytosol] + 2-Demethylmenaquinone 8 [cytosol] + NADH [cytosol] -> 3 H+ [periplasm] + 2-Demethylmenaquinol 8 [cytosol] + NAD+ [cytosol] | several | 1.6.5.3 | ECO103_2740 and ECO103_2741 and ECO103_2742 and ECO103_2743 and ECO103_2744 and ECO103_2745 and ECO103_2746 and ECO103_2747 and ECO103_2748 and ECO103_2749 and ECO103_2750 and ECO103_2751 and ECO103_2752 | -
NADH9: NADH dehydrogenase (demethylmenaquinone-8 & 0 protons) | H+ + 2-Demethylmenaquinone 8 + NADH -> 2-Demethylmenaquinol 8 + NAD+ | cytosol | - | ECO103_1154 | -
NADPHQR4: NADPH Quinone Reductase (2-Demethylmenaquinone-8) | NADPH + H+ + 2-Demethylmenaquinone 8 -> NADP+ + 2-Demethylmenaquinol 8 | cytosol | - | ECO103_3706 | -

Genes: ECO103_4422, ECO103_4421, ECO103_4420, ECO103_4427, ECO103_4426, ECO103_4425, ECO103_4424, ECO103_4423, ECO103_4419, ECO103_0040, ECO103_0039, ECO103_0038, ECO103_1023, ECO103_1024, ECO103_0406, ECO103_0407, ECO103_0408, ECO103_0409, ECO103_1726, ECO103_1728, ECO103_1729, ECO103_4635, ECO103_4634, ECO103_1603, ECO103_1604, ECO103_1605, ECO103_2710, ECO103_2711, ECO103_2712, ECO103_4144, ECO103_0124, ECO103_0881, ECO103_1017, ECO103_1018, ECO103_1019, ECO103_3679, ECO103_3680, ECO103_3681, ECO103_3682, ECO103_3257, ECO103_3258, ECO103_3002, ECO103_3260, ECO103_3261, ECO103_3262, ECO103_4574, ECO103_0282, ECO103_0283, ECO103_0284, ECO103_2609, ECO103_1154, ECO103_2740, ECO103_2741, ECO103_2742, ECO103_2743, ECO103_2744, ECO103_2745, ECO103_2746, ECO103_2747, ECO103_2748, ECO103_2749, ECO103_2750, ECO103_2751, ECO103_2752, ECO103_3706, ECO103_4720, ECO103_1742, ECO103_1743, ECO103_1595, ECO103_1596, ECO103_1330, ECO103_1329, ECO103_1331, ECO103_1332, ECO103_4084, ECO103_4085, ECO103_0915, ECO103_3018, ECO103_3707, ECO103_0715, ECO103_0716, ECO103_0717, ECO103_0718, ECO103_1041, ECO103_1042, ECO103_4384, ECO103_0931, ECO103_3161